A KEGG organism pathway
Organism: Cutibacterium acnes subsp. defendens ATCC 11828 (Prokaryotes > Bacteria > Actinomycetota > Cutibacterium)
The steps and any description are KEGG's general ones. This genome's genes are matched to them by orthology.
Only part of this genome's gene assignments is listed here.

## Reaction sequence 1 (genes listed for only part of it)
1. Phosphoenolpyruvate + D-Erythrose 4-phosphate => 2-Dehydro-3-deoxy-D-arabino-heptonate 7-phosphate. Phosphoenolpyruvate + D-Erythrose 4-phosphate + H2O <=> 2-Dehydro-3-deoxy-D-arabino-heptonate 7-phosphate + Orthophosphate (R01826, EC 2.5.1.54). Catalysed by 3-deoxy-7-phosphoheptulonate synthase: TIIST44_10815.
2. 2-Dehydro-3-deoxy-D-arabino-heptonate 7-phosphate => 3-Dehydroquinate. 2-Dehydro-3-deoxy-D-arabino-heptonate 7-phosphate <=> 3-Dehydroquinate + Orthophosphate (R03083, EC 4.2.3.4). Catalysed by 3-dehydroquinate synthase: TIIST44_08715.
3. 3-Dehydroquinate <=> 3-Dehydroshikimate. 3-Dehydroquinate <=> 3-Dehydroshikimate + H2O (R03084, EC 4.2.1.10). Catalysed by 3-dehydroquinate dehydratase II: TIIST44_01240.
4. 3-Dehydroshikimate <=> Shikimate. Reaction R02413.
5. Shikimate => Shikimate 3-phosphate. ATP + Shikimate <=> ADP + Shikimate 3-phosphate (R02412, EC 2.7.1.71). Catalysed by shikimate kinase: TIIST44_08720.
6. Shikimate 3-phosphate <=> 5-O-(1-Carboxyvinyl)-3-phosphoshikimate. Phosphoenolpyruvate + Shikimate 3-phosphate <=> Orthophosphate + 5-O-(1-Carboxyvinyl)-3-phosphoshikimate (R03460, EC 2.5.1.19). Catalysed by 3-phosphoshikimate 1-carboxyvinyltransferase: TIIST44_08275.
7. 5-O-(1-Carboxyvinyl)-3-phosphoshikimate => Chorismate. 5-O-(1-Carboxyvinyl)-3-phosphoshikimate <=> Chorismate + Orthophosphate (R01714, EC 4.2.3.5). Catalysed by chorismate synthase: TIIST44_08725.

## Reaction sequence 2 (genes listed for only part of it)
1. Chorismate => Anthranilate. Reaction R00985 or R00986.
2. Anthranilate <=> N-(5-Phospho-D-ribosyl)anthranilate. Reaction R01073.
3. N-(5-Phospho-D-ribosyl)anthranilate <=> 1-(2-Carboxyphenylamino)-1-deoxy-D-ribulose 5-phosphate (R03509, EC 5.3.1.24). Catalysed by phosphoribosyl isomerase A: TIIST44_08855.
4. 1-(2-Carboxyphenylamino)-1-deoxy-D-ribulose 5-phosphate <=> Indoleglycerol phosphate. 1-(2-Carboxyphenylamino)-1-deoxy-D-ribulose 5-phosphate <=> Indoleglycerol phosphate + CO2 + H2O (R03508, EC 4.1.1.48). Catalysed by indole-3-glycerol phosphate synthase: TIIST44_08990.
5. Indoleglycerol phosphate <=> L-Tryptophan. L-Serine + Indoleglycerol phosphate <=> L-Tryptophan + D-Glyceraldehyde 3-phosphate + H2O (R02722, EC 4.2.1.20). Catalysed by tryptophan synthase alpha chain: trpA (TIIST44_08980); tryptophan synthase beta chain: TIIST44_08985.

## Reaction sequence 3
1. Chorismate <=> Prephenate (R01715, EC 5.4.99.5). Catalysed by chorismate mutase: TIIST44_01650.
2. Prephenate <=> 3-(4-Hydroxyphenyl)pyruvate. Prephenate + NAD+ <=> 3-(4-Hydroxyphenyl)pyruvate + CO2 + NADH + H+ (R01728, EC 1.3.1.12). Catalysed by prephenate dehydrogenase: TIIST44_08585.
3. 3-(4-Hydroxyphenyl)pyruvate <=> L-Tyrosine. L-Tyrosine + 2-Oxoglutarate <=> 3-(4-Hydroxyphenyl)pyruvate + L-Glutamate (R00734, EC 2.6.1.9). Catalysed by histidinol-phosphate aminotransferase: TIIST44_08870.

## Further reactions
- Phenylpyruvate <=> L-Phenylalanine. L-Phenylalanine + 2-Oxoglutarate <=> Phenylpyruvate + L-Glutamate (R00694, EC 2.6.1.9). Catalysed by histidinol-phosphate aminotransferase: TIIST44_08870.
- Indoleglycerol phosphate <=> Indole. Indoleglycerol phosphate <=> Indole + D-Glyceraldehyde 3-phosphate (R02340, EC 4.2.1.20). Catalysed by tryptophan synthase alpha chain: trpA; tryptophan synthase beta chain: TIIST44_08985.
- Indole => L-Tryptophan. L-Serine + Indole <=> L-Tryptophan + H2O (R00674, EC 4.2.1.20). Catalysed by tryptophan synthase alpha chain: trpA; tryptophan synthase beta chain: TIIST44_08985.

This pathway is Phenylalanine, tyrosine and tryptophan biosynthesis - Cutibacterium acnes subsp. defendens ATCC 11828.
KEGG pathway pad00400
Class: Metabolism > Amino acid metabolism
